Exchange and demand reactions in an organism or community that the file does not name
Subsystem of allOutput (diCenzo-GC/Rhizobium_review_article), a genome-scale metabolic model of an organism or community that the file does not name. It holds 22 reactions.

Boundary reactions, cytosol, both ways: deoxyheptulosaric acid.

Boundary reactions, extracellular space, both ways: H2O; H+; CO2; O2; Co2+; Phosphate; Mg; Ca2+; Mn2+; Fe2+; fe3; Zn2+; K+; Na+; BIOT; NH3; Sulfate; Sucrose.

Boundary reactions, extracellular space, leaves the system: D-Glucose; Succinate.

Boundary reactions, cytosol, leaves the system: Biomass.